One subsystem of 1203593.0 (lanl/friendlyNets), a genome-scale metabolic model of Veillonella sp. HPA0037: 3 reactions and 4 genes.
The model file names no subsystems; reactions are grouped by the subsystem or pathway that their identifiers have in BiGG, VMH, KEGG or MetaCyc, so a group may be only a fragment of its pathway.

1. 2-phenylacetamide amidohydrolase, EC 3.5.1.4
   2-Phenylacetamide + H2O + H+ ⇌ NH3 + PACT  (cytosol)
   Genes: EPD79266.1

2. acetaldehyde:NAD+ oxidoreductase (CoA-acetylating), EC 1.2.1.10
   Acetaldehyde + NAD + CoA ⇌ NADH + Acetyl-CoA + H+  (cytosol)
   Genes: EPD78905.1

3. L-Phenylalanine:2-oxoglutarate aminotransferase, EC 2.6.1.1, 2.6.1.5, 2.6.1.57
   2-Oxoglutarate + L-Phenylalanine ⇌ L-Glutamate + Phenylpyruvate  (cytosol)
   Genes: EPD80372.1 or EPD80372.1 or EPD79433.1

Subsystem: Phenylalanine metabolism